Galactose metabolism in Pseudomonas syringae
Subsystem of Pseudomonas_syringae_pv__syringae_B728a_SEED_model (roschlec/phdproject), a genome-scale metabolic model of Pseudomonas syringae. It holds 6 reactions and 9 genes.
The model file names no subsystems; reactions are grouped by the subsystem or pathway that their identifiers have in BiGG, VMH, KEGG or MetaCyc, so a group may be only a fragment of its pathway.

- ATP + D-Tagatose 6-phosphate <=> ADP + H+ + D-Tagatose 1,6-biphosphate in the cytosol_0. ATP:D-tagatose-6-phosphate 1-phosphotransferase (EC 2.7.1.11, 2.7.1.144, 2.7.1.56), encoded by fig|205918.64.peg.826 and unknown gene.
- D-Galactonate => H2O + 2-Dehydro-3-deoxy-D-galactonate in the cytosol_0. D-Galactonate hydro-lyase (EC 4.2.1.6), encoded by fig|205918.64.peg.2004 or fig|205918.64.peg.2004.
- ATP + 2-Dehydro-3-deoxy-D-galactonate <=> ADP + H+ + 2-Dehydro-3-deoxy-D-galactonate 6-phosphate in the cytosol_0. ATP:2-dehydro-3-deoxy-galactonokinase (EC 2.7.1.178, 2.7.1.58), encoded by fig|205918.64.peg.2002.
- 2-Dehydro-3-deoxy-D-galactonate 6-phosphate <=> Pyruvate + Glyceraldehyde3-phosphate in the cytosol_0. 2 dehydro 3 deoxy D galactonate 6 phosphate D glyceraldehyde 3 phosphate lyase pyruvate forming (EC 4.1.2.21, 4.1.2.55), encoded by fig|205918.64.peg.2003 or fig|205918.64.peg.4728.
- UDP-glucose <=> UDP-galactose in the cytosol_0. UDPglucose 4-epimerase (EC 5.1.3.2), encoded by fig|205918.64.peg.4571 or fig|205918.64.peg.2741 or fig|205918.64.peg.3709.
- UDP-galactose <=> UDP-D-galacto-1,4-furanose in the cytosol_0. UDP-D-galactopyranose furanomutase (EC 5.4.99.9), encoded by fig|205918.64.peg.2739.